Lactobacillus saerimneri DSM 16049 (Tjmoutinho/Lactobacillus): Fructose and mannose metabolism
Organism: Ligilactobacillus saerimneri DSM 16049
5 reactions and 4 genes.
The model file names no subsystems; reactions are grouped by the subsystem or pathway that their identifiers have in BiGG, VMH, KEGG or MetaCyc, so a group may be only a fragment of its pathway.

- ATP + L-Fucose <=> ADP + H+ + L-Fucose 1-phosphate in the cytosol. ATP:6-deoxy-L-galactose 1-phosphotransferase (EC 2.7.1.52), encoded by 1122153_._5_._peg_._986.
- ATP + D-Fructose <=> ADP + H+ + D-fructose-1-phosphate in the cytosol. ATP:D-fructose 1-phosphotransferase (EC 2.7.1.3), encoded by 1122153_._5_._peg_._934.
- ATP + D-fructose-1-phosphate <=> ADP + H+ + D-fructose-1,6-bisphosphate in the cytosol. ATP:D-fructose-1-phosphate 6-phosphotransferase (EC 2.7.1.56), encoded by 1122153_._5_._peg_._986.
- D-fructose-1-phosphate <=> Glycerone-phosphate + D-Glyceraldehyde in the cytosol. D-Fructose 1-phosphate D-glyceraldehyde-3-phosphate-lyase (EC 4.1.2.13), encoded by 1122153_._5_._peg_._1375.
- ATP + D-Glyceraldehyde <=> ADP + H+ + Glyceraldehyde3-phosphate in the cytosol. ATP:D-glyceraldehyde 3-phosphotransferase (EC 2.7.1.28), encoded by 1122153_._5_._peg_._1174.